Methionine Metabolism in Escherichia coli str. K-12 substr. MG1655
Subsystem of iJO1366_updated_v1 (auz107/DS_Lab), a genome-scale metabolic model of Escherichia coli str. K-12 substr. MG1655. It holds 15 reactions and 15 genes.

- L-Homoserine + Succinyl-CoA → CoA + O-Succinyl-L-homoserine in the cytoplasm. homoserine O-succinyltransferase (EC 2.3.1.46), encoded by metA [b4013].
- L-Cysteine + O-Succinyl-L-homoserine → L-Cystathionine + H+ + Succinate in the cytoplasm. O-succinylhomoserine lyase (L-cysteine) (EC 4.2.99.9), encoded by metB [b3939].
- L-Cystathionine + H2O → L-Homocysteine + Ammonium + Pyruvate in the cytoplasm. cystathionine b-lyase (EC 4.4.1.8), encoded by malY [b1622] or metC [b3008].
- S-Adenosyl-L-methionine + L-Homocysteine → S-Adenosyl-L-homocysteine + H+ + L-Methionine in the cytoplasm. homocysteine S-methyltransferase (EC 2.1.1.10), encoded by mmuM [b0261].
- S-Adenosyl-L-homocysteine + H2O → Adenine + S-Ribosyl-L-homocysteine in the cytoplasm. S-adenosylhomocysteine nucleosidase (EC 3.2.2.9), encoded by mtn [b0159].
- S-Ribosyl-L-homocysteine → 4,5-dihydroxy-2,3-pentanedione + L-Homocysteine in the cytoplasm. S-ribosylhomocysteine cleavage enzyme (EC 4.4.1.21), encoded by luxS [b2687].
- 4,5-dihydroxy-2,3-pentanedione → (2R,4S)-2-methyl-2,4-dihydroxydihydrofuran-3-one in the cytoplasm. 4,5-dihydroxy-2,3-pentanedione cyclization (spontaneous), spontaneous (no gene).
- H2O + (2R,4S)-2-methyl-2,4-dihydroxydihydrofuran-3-one → (2R,4S)-2-methyl-2,3,3,4-tetrahydroxytetrahydrofuran in the cytoplasm. (2R,4S)-2-methyl-2,3,3,4-tetrahydroxytetrahydrofuran synthesis (spontaneous), spontaneous (no gene).
- L-Homocysteine + S-Methyl-L-methionine → H+ + 2 L-Methionine in the cytoplasm. Homocysteine Methyltransferase (EC 2.1.1.10), encoded by mmuM [b0261].
- ATP + H2O + L-Methionine → S-Adenosyl-L-methionine + Phosphate + Diphosphate in the cytoplasm. methionine adenosyltransferase (EC 2.5.1.6), encoded by metK [b2942].
- Hydrogen peroxide + L-Methionine → H2O + L-Methionine Sulfoxide in the cytoplasm. methionine oxidation (spontaneous), spontaneous (no gene).
- L-Methionine Sulfoxide + Reduced thioredoxin → H2O + L-Methionine + Oxidized thioredoxin in the cytoplasm. L-methionine-S-oxide reductase (EC 1.8.4.5), encoded by (msrA [b4219] and trxC [b2582]) or (msrA [b4219] and trxA [b3781]) or (bisC [b3551] and trxC [b2582]) or (bisC [b3551] and trxA [b3781]).
- Hydrogen peroxide + L-Methionine → H2O + L-methionine-R-sulfoxide in the cytoplasm. methionine oxidation 2 (spontaneous), spontaneous (no gene).
- L-methionine-R-sulfoxide + Reduced thioredoxin → H2O + L-Methionine + Oxidized thioredoxin in the cytoplasm. L-methionine-R-sulfoxide reductase (EC 1.8.4.14), encoded by (msrB [b1778] and trxC [b2582]) or (msrB [b1778] and trxA [b3781]).
- 5-Methyltetrahydrofolate + L-Homocysteine → H+ + L-Methionine + 5,6,7,8-Tetrahydrofolate in the cytoplasm. methionine synthase (EC 2.1.1.13), encoded by metH [b4019] or metE [b3829].